filtered-Reactions.tbl (DriesClose/Validation-PaRMMoSaHN): pyrimidine deoxyribonucleotides biosynthesis from CTP
Organism: an organism or community that the file does not name
12 reactions and 1 gene.

reaction | equation | compartment | EC | gene rule | PMID
rxn00107_c0: ATP:2'-deoxy-5-hydroxymethylcytidine-5'-diphosphate phosphotransferase | ATP + 2'-Deoxy-5-hydroxymethylcytidine-5'-diphosphate <-> ADP + 2'-Deoxy-5-hydroxymethylcytidine-5'-triphosphate | cytosol | 2.7.4.6 | KMAKEL_14685 | -
rxn00117_c0: ATP:UDP phosphotransferase | ATP + UDP <-> ADP + UTP | cytosol | 2.7.4.6 | KMAKEL_14685 | -
rxn00237_c0: ATP:GDP phosphotransferase | ATP + GDP <-> ADP + GTP | cytosol | 2.7.4.6 | KMAKEL_14685 | -
rxn00238_c0: ATP:nucleoside-diphosphate phosphotransferase | ATP + NDP <-> ADP + NTP | cytosol | 2.7.4.6 | KMAKEL_14685 | -
rxn00409_c0: ATP:CDP phosphotransferase | ATP + CDP <-> ADP + CTP | cytosol | 2.7.4.6 | KMAKEL_14685 | -
rxn00515_c0: ATP:IDP phosphotransferase | ATP + IDP <-> ADP + ITP | cytosol | 2.7.4.6 | KMAKEL_14685 | -
rxn00839_c0: ATP:dADP phosphotransferase | ATP + dADP <-> ADP + dATP | cytosol | 2.7.4.6 | KMAKEL_14685 | -
rxn01353_c0: ATP:dGDP phosphotransferase | ATP + dGDP <-> ADP + dGTP | cytosol | 2.7.4.6 | KMAKEL_14685 | -
rxn01512_c0: ATP:dTDP phosphotransferase | ATP + dTDP <-> ADP + TTP | cytosol | 2.7.4.6 | KMAKEL_14685 | -
rxn01673_c0: ATP:dCDP phosphotransferase | ATP + dCDP <-> ADP + dCTP | cytosol | 2.7.4.6 | KMAKEL_14685 | -
rxn01678_c0: ATP:dUDP phosphotransferase | ATP + dUDP <-> ADP + dUTP | cytosol | 2.7.4.6 | KMAKEL_14685 | -
rxn02517_c0: ATP:dIDP phosphotransferase | ATP + dIDP <-> ADP + dITP | cytosol | 2.7.4.6 | KMAKEL_14685 | -